H. sapiens Recon 1 (pascalaldo/bigg_models_data): Keratan sulfate degradation
Organism: Homo sapiens
75 reactions and 11 genes.

1. alpha-fucosidase, extracellular (FUCASE2e), EC 3.2.1.51
   H2O + keratan sulfate I -> L-Fucose + keratan sulfate I, degradation product 1  (extraorganism)
   Genes: FUCA2
   Evidence: PMID 10460218, 2317201, 11389735, 12604617

2. alpha-fucosidase, lysosomal (FUCASE2ly), EC 3.2.1.51
   H2O + keratan sulfate I -> L-Fucose + keratan sulfate I, degradation product 1  (lysosome)
   Genes: FUCA1
   Evidence: PMID 1769200, 11870229, 2803312, 2983333

3. glycosylasparaginase, lysosomal (GASNASE3ly), EC 3.5.1.26
   H2O + keratan sulfate I, degradation product 1 -> protein-linked asparagine residue (N-glycosylation site) + keratan sulfate I, degradation product 2  (lysosome)
   Genes: AGA
   Evidence: PMID 2401370, 8002961, 1703489

4. endo-beta-N-acetylglucosaminidase, lysosomal (ENGASE3ly), EC 3.2.1.96
   H2O + keratan sulfate I, degradation product 2 -> N-Acetyl-D-glucosamine + keratan sulfate I, degradation product 3  (lysosome)

5. sialidase, lysosomal (SIAASE2ly), EC 3.2.1.18
   H2O + keratan sulfate I, degradation product 3 -> N-Acetylneuraminate + keratan sulfate I, degradation product 4  (lysosome)
   Genes: (GLB1) and (CTSA) and (NEU1) and (GALNS)
   Evidence: PMID 7213753, 1794986, 9054950, 3143362, 7575473, 11550799, 1953646, 39554, 1755850, 2111707, 8985184, 9020182

6. galactose-6-sulfate sulfatase, lysosomal (S6TASE10ly), EC 3.1.6.4
   H2O + keratan sulfate I, degradation product 4 <-> H+ + keratan sulfate I, degradation product 5 + Sulfate  (lysosome)
   Genes: (GALNS) and (NEU1) and (CTSA) and (GLB1)
   Evidence: PMID 7213753, 1794986, 9054950, 3143362, 7575473, 11550799, 1953646, 39554, 1755850, 2111707, 8985184, 9020182

7. beta-galactosidase, lysosomal (GALASE3ly), EC 3.2.1.23
   2 H2O + keratan sulfate I, degradation product 5 -> 2 D-Galactose + keratan sulfate I, degradation product 6  (lysosome)
   Genes: (CTSA) and (GLB1) and (NEU1) and (GALNS) or (CTSA) and (GLB1)
   Evidence: PMID 7213753, 1794986, 9054950, 3143362, 7575473, 11550799, 1953646, 39554, 1755850, 2111707, 8985184, 9020182

8. beta-N-acetylhexosaminidase A, lysosomal (NACHEXA9ly)
   3 H2O + keratan sulfate I, degradation product 6 -> 2 N-Acetyl-D-glucosamine + H+ + keratan sulfate I, degradation product 8 + Sulfate  (lysosome)
   Genes: (HEXA and HEXB) or (HEXA)
   Evidence: PMID 8993162, 11707436, 12706724, 10336991

9. beta-galactosidase, lysosomal (GALASE4ly), EC 3.2.1.23
   H2O + keratan sulfate I, degradation product 8 -> D-Galactose + keratan sulfate I, degradation product 9  (lysosome)
   Genes: (GLB1) and (CTSA) or (GALNS) and (GLB1) and (CTSA) and (NEU1)
   Evidence: PMID 7213753, 1794986, 9054950, 3143362, 7575473, 11550799, 1953646, 39554, 1755850, 2111707, 8985184, 9020182

10. beta-N-acetylhexosaminidase A, lysosomal (NACHEXA10ly)
   2 H2O + keratan sulfate I, degradation product 9 -> N-Acetyl-D-glucosamine + H+ + keratan sulfate I, degradation product 11 + Sulfate  (lysosome)
   Genes: (HEXA) or (HEXB and HEXA)
   Evidence: PMID 8993162, 11707436, 12706724, 10336991

11. beta-galactosidase, lysosomal (GALASE5ly), EC 3.2.1.23
   H2O + keratan sulfate I, degradation product 11 -> D-Galactose + keratan sulfate I, degradation product 12  (lysosome)
   Genes: (CTSA) and (GLB1) or (NEU1) and (CTSA) and (GLB1) and (GALNS)
   Evidence: PMID 7213753, 1794986, 9054950, 3143362, 7575473, 11550799, 1953646, 39554, 1755850, 2111707, 8985184, 9020182

12. beta-N-acetylhexosaminidase A, lysosomal (NACHEXA11ly)
   2 H2O + keratan sulfate I, degradation product 12 -> N-Acetyl-D-glucosamine + H+ + keratan sulfate I, degradation product 14 + Sulfate  (lysosome)
   Genes: (HEXB and HEXA) or (HEXA)
   Evidence: PMID 8993162, 11707436, 12706724, 10336991

13. beta-galactosidase, lysosomal (GALASE6ly), EC 3.2.1.23
   H2O + keratan sulfate I, degradation product 14 -> D-Galactose + keratan sulfate I, degradation product 15  (lysosome)
   Genes: (CTSA) and (GLB1) or (GLB1) and (CTSA) and (NEU1) and (GALNS)
   Evidence: PMID 7213753, 1794986, 9054950, 3143362, 7575473, 11550799, 1953646, 39554, 1755850, 2111707, 8985184, 9020182

14. beta-N-acetylhexosaminidase A, lysosomal (NACHEXA12ly)
   2 H2O + keratan sulfate I, degradation product 15 -> N-Acetyl-D-glucosamine + H+ + keratan sulfate I, degradation product 17 + Sulfate  (lysosome)
   Genes: (HEXA) or (HEXA and HEXB)
   Evidence: PMID 8993162, 11707436, 12706724, 10336991

15. beta-galactosidase, lysosomal (GALASE7ly), EC 3.2.1.23
   H2O + keratan sulfate I, degradation product 17 -> D-Galactose + keratan sulfate I, degradation product 18  (lysosome)
   Genes: (CTSA) and (GLB1) or (GALNS) and (GLB1) and (CTSA) and (NEU1)
   Evidence: PMID 7213753, 1794986, 9054950, 3143362, 7575473, 11550799, 1953646, 39554, 1755850, 2111707, 8985184, 9020182

16. beta-N-acetylhexosaminidase A, lysosomal (NACHEXA13ly)
   2 H2O + keratan sulfate I, degradation product 18 -> N-Acetyl-D-glucosamine + H+ + keratan sulfate I, degradation product 20 + Sulfate  (lysosome)
   Genes: (HEXA) or (HEXA and HEXB)
   Evidence: PMID 8993162, 11707436, 12706724, 10336991

17. beta-galactosidase, lysosomal (GALASE8ly), EC 3.2.1.23
   H2O + keratan sulfate I, degradation product 20 -> D-Galactose + keratan sulfate I, degradation product 21  (lysosome)
   Genes: (CTSA) and (GLB1) or (GALNS) and (NEU1) and (CTSA) and (GLB1)
   Evidence: PMID 7213753, 1794986, 9054950, 3143362, 7575473, 11550799, 1953646, 39554, 1755850, 2111707, 8985184, 9020182

18. beta-N-acetylhexosaminidase A, lysosomal (NACHEXA14ly)
   2 H2O + keratan sulfate I, degradation product 21 -> N-Acetyl-D-glucosamine + H+ + keratan sulfate I, degradation product 23 + Sulfate  (lysosome)
   Genes: (HEXA and HEXB) or (HEXA)
   Evidence: PMID 8993162, 11707436, 12706724, 10336991

19. beta-galactosidase, lysosomal (GALASE9ly), EC 3.2.1.23
   H2O + keratan sulfate I, degradation product 23 -> D-Galactose + keratan sulfate I, degradation product 24  (lysosome)
   Genes: (CTSA) and (GLB1) and (NEU1) and (GALNS) or (GLB1) and (CTSA)
   Evidence: PMID 7213753, 1794986, 9054950, 3143362, 7575473, 11550799, 1953646, 39554, 1755850, 2111707, 8985184, 9020182

20. beta-N-acetylhexosaminidase A, lysosomal (NACHEXA15ly)
   2 H2O + keratan sulfate I, degradation product 24 -> N-Acetyl-D-glucosamine + H+ + keratan sulfate I, degradation product 26 + Sulfate  (lysosome)
   Genes: (HEXA) or (HEXB and HEXA)
   Evidence: PMID 8993162, 11707436, 12706724, 10336991

21. beta-galactosidase, lysosomal (GALASE10ly), EC 3.2.1.23
   H2O + keratan sulfate I, degradation product 26 -> D-Galactose + keratan sulfate I, degradation product 27  (lysosome)
   Genes: (CTSA) and (GLB1) or (CTSA) and (GLB1) and (NEU1) and (GALNS)
   Evidence: PMID 7213753, 1794986, 9054950, 3143362, 7575473, 11550799, 1953646, 39554, 1755850, 2111707, 8985184, 9020182

22. beta-N-acetylhexosaminidase A, lysosomal (NACHEXA16ly)
   2 H2O + keratan sulfate I, degradation product 27 -> N-Acetyl-D-glucosamine + H+ + keratan sulfate I, degradation product 29 + Sulfate  (lysosome)
   Genes: (HEXA and HEXB) or (HEXA)
   Evidence: PMID 8993162, 11707436, 12706724, 10336991

23. beta-galactosidase, lysosomal (GALASE11ly), EC 3.2.1.23
   H2O + keratan sulfate I, degradation product 29 -> D-Galactose + keratan sulfate I, degradation product 30  (lysosome)
   Genes: (CTSA) and (GLB1) and (NEU1) and (GALNS) or (CTSA) and (GLB1)
   Evidence: PMID 7213753, 1794986, 9054950, 3143362, 7575473, 11550799, 1953646, 39554, 1755850, 2111707, 8985184, 9020182

24. beta-N-acetylhexosaminidase A, lysosomal (NACHEXA17ly)
   2 H2O + keratan sulfate I, degradation product 30 -> N-Acetyl-D-glucosamine + H+ + keratan sulfate I, degradation product 32 + Sulfate  (lysosome)
   Genes: (HEXA and HEXB) or (HEXA)
   Evidence: PMID 8993162, 11707436, 12706724, 10336991

25. beta-galactosidase, lysosomal (GALASE12ly), EC 3.2.1.23
   H2O + keratan sulfate I, degradation product 32 -> D-Galactose + keratan sulfate I, degradation product 33  (lysosome)
   Genes: (GALNS) and (GLB1) and (CTSA) and (NEU1) or (CTSA) and (GLB1)
   Evidence: PMID 7213753, 1794986, 9054950, 3143362, 7575473, 11550799, 1953646, 39554, 1755850, 2111707, 8985184, 9020182

26. beta-N-acetylhexosaminidase A, lysosomal (NACHEXA18ly)
   2 H2O + keratan sulfate I, degradation product 33 -> N-Acetyl-D-glucosamine + H+ + keratan sulfate I, degradation product 35 + Sulfate  (lysosome)
   Genes: (HEXB and HEXA) or (HEXA)
   Evidence: PMID 8993162, 11707436, 12706724, 10336991

27. beta-galactosidase, lysosomal (GALASE13ly), EC 3.2.1.23
   H2O + keratan sulfate I, degradation product 35 -> D-Galactose + keratan sulfate I, degradation product 36  (lysosome)
   Genes: (GALNS) and (NEU1) and (GLB1) and (CTSA) or (CTSA) and (GLB1)
   Evidence: PMID 7213753, 1794986, 9054950, 3143362, 7575473, 11550799, 1953646, 39554, 1755850, 2111707, 8985184, 9020182

28. beta-N-acetylhexosaminidase A, lysosomal (NACHEXA19ly)
   2 H2O + keratan sulfate I, degradation product 36 -> N-Acetyl-D-glucosamine + H+ + keratan sulfate I, degradation product 38 + Sulfate  (lysosome)
   Genes: (HEXA) or (HEXA and HEXB)
   Evidence: PMID 8993162, 11707436, 12706724, 10336991

29. beta-galactosidase, lysosomal (GALASE14ly), EC 3.2.1.23
   H2O + keratan sulfate I, degradation product 38 -> D-Galactose + keratan sulfate I, degradation product 39  (lysosome)
   Genes: (GLB1) and (CTSA) or (GALNS) and (NEU1) and (GLB1) and (CTSA)
   Evidence: PMID 7213753, 1794986, 9054950, 3143362, 7575473, 11550799, 1953646, 39554, 1755850, 2111707, 8985184, 9020182

30. beta-N-acetylhexosaminidase, lysosomal (NACHEX21ly), EC 3.2.1.52
   H2O + keratan sulfate I, degradation product 39 -> N-Acetyl-D-glucosamine + keratan sulfate I, degradation product 40  (lysosome)
   Genes: (HEXA and HEXB) or (HEXB) or (HEXA)
   Evidence: PMID 8993162, 11707436, 12706724, 10336991

31. beta-galactosidase, lysosomal (GALASE15ly), EC 3.2.1.23
   H2O + keratan sulfate I, degradation product 40 -> D-Galactose + keratan sulfate I, degradation product 41  (lysosome)
   Genes: (GLB1) and (CTSA) or (NEU1) and (GLB1) and (CTSA) and (GALNS)
   Evidence: PMID 7213753, 1794986, 9054950, 3143362, 7575473, 11550799, 1953646, 39554, 1755850, 2111707, 8985184, 9020182

32. beta-N-acetylhexosaminidase, lysosomal (NACHEX22ly), EC 3.2.1.52
   H2O + keratan sulfate I, degradation product 41 -> N-Acetyl-D-glucosamine + (alpha-D-mannosyl)2-beta-D-mannosyl-N-acetylglucosamine  (lysosome)
   Genes: (HEXA) or (HEXB) or (HEXB and HEXA)
   Evidence: PMID 8993162, 11707436, 12706724, 10336991

33. N-acetylglucosamine-6-sulfatase, lysosomal (S6TASE11ly), EC 3.1.6.14
   H2O + keratan sulfate I, degradation product 6 <-> H+ + keratan sulfate I, degradation product 7 + Sulfate  (lysosome)
   Genes: GNS
   Evidence: PMID 3689314, 3196333, 3689315

34. beta-N-acetylhexosaminidase, lysosomal (NACHEX10ly), EC 3.2.1.52
   2 H2O + keratan sulfate I, degradation product 7 -> 2 N-Acetyl-D-glucosamine + keratan sulfate I, degradation product 8  (lysosome)
   Genes: (HEXB) or (HEXA and HEXB) or (HEXA)
   Evidence: PMID 8993162, 11707436, 12706724, 10336991

35. N-acetylglucosamine-6-sulfatase, lysosomal (S6TASE12ly), EC 3.1.6.14
   H2O + keratan sulfate I, degradation product 9 <-> H+ + keratan sulfate I, degradation product 10 + Sulfate  (lysosome)
   Genes: GNS
   Evidence: PMID 3689314, 3196333, 3689315

36. beta-N-acetylhexosaminidase, lysosomal (NACHEX11ly), EC 3.2.1.52
   H2O + keratan sulfate I, degradation product 10 -> N-Acetyl-D-glucosamine + keratan sulfate I, degradation product 11  (lysosome)
   Genes: (HEXA) or (HEXB) or (HEXA and HEXB)
   Evidence: PMID 8993162, 11707436, 12706724, 10336991

37. N-acetylglucosamine-6-sulfatase, lysosomal (S6TASE13ly), EC 3.1.6.14
   H2O + keratan sulfate I, degradation product 12 <-> H+ + keratan sulfate I, degradation product 13 + Sulfate  (lysosome)
   Genes: GNS
   Evidence: PMID 3689314, 3196333, 3689315

38. beta-N-acetylhexosaminidase, lysosomal (NACHEX12ly), EC 3.2.1.52
   H2O + keratan sulfate I, degradation product 13 -> N-Acetyl-D-glucosamine + keratan sulfate I, degradation product 14  (lysosome)
   Genes: (HEXA and HEXB) or (HEXB) or (HEXA)
   Evidence: PMID 8993162, 11707436, 12706724, 10336991

39. N-acetylglucosamine-6-sulfatase, lysosomal (S6TASE14ly), EC 3.1.6.14
   H2O + keratan sulfate I, degradation product 15 <-> H+ + keratan sulfate I, degradation product 16 + Sulfate  (lysosome)
   Genes: GNS
   Evidence: PMID 3689314, 3196333, 3689315

40. beta-N-acetylhexosaminidase, lysosomal (NACHEX13ly), EC 3.2.1.52
   H2O + keratan sulfate I, degradation product 16 -> N-Acetyl-D-glucosamine + keratan sulfate I, degradation product 17  (lysosome)
   Genes: (HEXA) or (HEXA and HEXB) or (HEXB)
   Evidence: PMID 8993162, 11707436, 12706724, 10336991

41. N-acetylglucosamine-6-sulfatase, lysosomal (S6TASE15ly), EC 3.1.6.14
   H2O + keratan sulfate I, degradation product 18 <-> H+ + keratan sulfate I, degradation product 19 + Sulfate  (lysosome)
   Genes: GNS
   Evidence: PMID 3689314, 3196333, 3689315

42. beta-N-acetylhexosaminidase, lysosomal (NACHEX14ly), EC 3.2.1.52
   H2O + keratan sulfate I, degradation product 19 -> N-Acetyl-D-glucosamine + keratan sulfate I, degradation product 20  (lysosome)
   Genes: (HEXB) or (HEXB and HEXA) or (HEXA)
   Evidence: PMID 8993162, 11707436, 12706724, 10336991

43. N-acetylglucosamine-6-sulfatase, lysosomal (S6TASE16ly), EC 3.1.6.14
   H2O + keratan sulfate I, degradation product 21 <-> H+ + keratan sulfate I, degradation product 22 + Sulfate  (lysosome)
   Genes: GNS
   Evidence: PMID 3689314, 3196333, 3689315

44. beta-N-acetylhexosaminidase, lysosomal (NACHEX15ly), EC 3.2.1.52
   H2O + keratan sulfate I, degradation product 22 -> N-Acetyl-D-glucosamine + keratan sulfate I, degradation product 23  (lysosome)
   Genes: (HEXA) or (HEXA and HEXB) or (HEXB)
   Evidence: PMID 8993162, 11707436, 12706724, 10336991

45. N-acetylglucosamine-6-sulfatase, lysosomal (S6TASE17ly), EC 3.1.6.14
   H2O + keratan sulfate I, degradation product 24 <-> H+ + keratan sulfate I, degradation product 25 + Sulfate  (lysosome)
   Genes: GNS
   Evidence: PMID 3689314, 3196333, 3689315

46. beta-N-acetylhexosaminidase, lysosomal (NACHEX16ly), EC 3.2.1.52
   H2O + keratan sulfate I, degradation product 25 -> N-Acetyl-D-glucosamine + keratan sulfate I, degradation product 26  (lysosome)
   Genes: (HEXA) or (HEXB and HEXA) or (HEXB)
   Evidence: PMID 8993162, 11707436, 12706724, 10336991

47. N-acetylglucosamine-6-sulfatase, lysosomal (S6TASE18ly), EC 3.1.6.14
   H2O + keratan sulfate I, degradation product 27 <-> H+ + keratan sulfate I, degradation product 28 + Sulfate  (lysosome)
   Genes: GNS
   Evidence: PMID 3689314, 3196333, 3689315

48. beta-N-acetylhexosaminidase, lysosomal (NACHEX17ly), EC 3.2.1.52
   H2O + keratan sulfate I, degradation product 28 -> N-Acetyl-D-glucosamine + keratan sulfate I, degradation product 29  (lysosome)
   Genes: (HEXA) or (HEXA and HEXB) or (HEXB)
   Evidence: PMID 8993162, 11707436, 12706724, 10336991

49. N-acetylglucosamine-6-sulfatase, lysosomal (S6TASE19ly), EC 3.1.6.14
   H2O + keratan sulfate I, degradation product 30 <-> H+ + keratan sulfate I, degradation product 31 + Sulfate  (lysosome)
   Genes: GNS
   Evidence: PMID 3689314, 3196333, 3689315

50. beta-N-acetylhexosaminidase, lysosomal (NACHEX18ly), EC 3.2.1.52
   H2O + keratan sulfate I, degradation product 31 -> N-Acetyl-D-glucosamine + keratan sulfate I, degradation product 32  (lysosome)
   Genes: (HEXA) or (HEXB) or (HEXB and HEXA)
   Evidence: PMID 8993162, 11707436, 12706724, 10336991

51. N-acetylglucosamine-6-sulfatase, lysosomal (S6TASE20ly), EC 3.1.6.14
   H2O + keratan sulfate I, degradation product 33 <-> H+ + keratan sulfate I, degradation product 34 + Sulfate  (lysosome)
   Genes: GNS
   Evidence: PMID 3689314, 3196333, 3689315

52. beta-N-acetylhexosaminidase, lysosomal (NACHEX19ly), EC 3.2.1.52
   H2O + keratan sulfate I, degradation product 34 -> N-Acetyl-D-glucosamine + keratan sulfate I, degradation product 35  (lysosome)
   Genes: (HEXB and HEXA) or (HEXB) or (HEXA)
   Evidence: PMID 8993162, 11707436, 12706724, 10336991

53. N-acetylglucosamine-6-sulfatase, lysosomal (S6TASE21ly), EC 3.1.6.14
   H2O + keratan sulfate I, degradation product 36 <-> H+ + keratan sulfate I, degradation product 37 + Sulfate  (lysosome)
   Genes: GNS
   Evidence: PMID 3689314, 3196333, 3689315

54. beta-N-acetylhexosaminidase, lysosomal (NACHEX20ly), EC 3.2.1.52
   H2O + keratan sulfate I, degradation product 37 -> N-Acetyl-D-glucosamine + keratan sulfate I, degradation product 38  (lysosome)
   Genes: (HEXB) or (HEXA) or (HEXB and HEXA)
   Evidence: PMID 8993162, 11707436, 12706724, 10336991

55. galactose-6-sulfate sulfatase, lysosomal (S6TASE22ly), EC 3.1.6.4
   H2O + keratan sulfate II (core 2-linked), degradation product 1 <-> H+ + keratan sulfate II (core 2-linked), degradation product 2 + Sulfate  (lysosome)
   Genes: (NEU1) and (GLB1) and (CTSA) and (GALNS)
   Evidence: PMID 7213753, 1794986, 9054950, 3143362, 7575473, 11550799, 1953646, 39554, 1755850, 2111707, 8985184, 9020182

56. beta-galactosidase, lysosomal (GALASE16ly), EC 3.2.1.23
   2 H2O + keratan sulfate II (core 2-linked), degradation product 2 -> 2 D-Galactose + keratan sulfate II (core 2-linked), degradation product 3  (lysosome)
   Genes: (CTSA) and (GLB1) or (GALNS) and (NEU1) and (GLB1) and (CTSA)
   Evidence: PMID 7213753, 1794986, 9054950, 3143362, 7575473, 11550799, 1953646, 39554, 1755850, 2111707, 8985184, 9020182

57. beta-N-acetylhexosaminidase A, lysosomal (NACHEXA20ly)
   2 H2O + keratan sulfate II (core 2-linked), degradation product 3 -> N-Acetyl-D-glucosamine + H+ + keratan sulfate II (core 2-linked), degradation product 5 + Sulfate  (lysosome)
   Genes: (HEXA and HEXB) or (HEXA)
   Evidence: PMID 8993162, 11707436, 12706724, 10336991

58. beta-galactosidase, lysosomal (GALASE17ly), EC 3.2.1.23
   H2O + keratan sulfate II (core 2-linked), degradation product 5 -> D-Galactose + keratan sulfate II (core 2-linked), degradation product 6  (lysosome)
   Genes: (GLB1) and (CTSA) and (NEU1) and (GALNS) or (CTSA) and (GLB1)
   Evidence: PMID 7213753, 1794986, 9054950, 3143362, 7575473, 11550799, 1953646, 39554, 1755850, 2111707, 8985184, 9020182

59. beta-N-acetylhexosaminidase A, lysosomal (NACHEXA21ly)
   2 H2O + keratan sulfate II (core 2-linked), degradation product 6 -> N-Acetyl-D-glucosamine + H+ + keratan sulfate II (core 2-linked), degradation product 8 + Sulfate  (lysosome)
   Genes: (HEXA) or (HEXA and HEXB)
   Evidence: PMID 8993162, 11707436, 12706724, 10336991

60. beta-galactosidase, lysosomal (GALASE18ly), EC 3.2.1.23
   H2O + keratan sulfate II (core 2-linked), degradation product 8 -> D-Galactose + keratan sulfate II (core 2-linked), degradation product 9  (lysosome)
   Genes: (CTSA) and (GLB1) or (NEU1) and (CTSA) and (GLB1) and (GALNS)
   Evidence: PMID 7213753, 1794986, 9054950, 3143362, 7575473, 11550799, 1953646, 39554, 1755850, 2111707, 8985184, 9020182

61. beta-N-acetylhexosaminidase, lysosomal (NACHEX25ly), EC 3.2.1.52
   H2O + keratan sulfate II (core 2-linked), degradation product 9 -> N-Acetyl-D-glucosamine + F1alpha  (lysosome)
   Genes: (HEXA) or (HEXB) or (HEXA and HEXB)
   Evidence: PMID 8993162, 11707436, 12706724, 10336991

62. beta-galactosidase, lysosomal (GALASE19ly), EC 3.2.1.23
   F1alpha + H2O -> Core 6 + D-Galactose  (lysosome)
   Genes: (GLB1) and (CTSA) or (GLB1) and (CTSA) and (NEU1) and (GALNS)
   Evidence: PMID 7213753, 1794986, 9054950, 3143362, 7575473, 11550799, 1953646, 39554, 1755850, 2111707, 8985184, 9020182

63. N-acetylglucosaminidase, lysosomal (NAGLCAly)
   Core 6 + H2O -> Tn antigen + N-Acetyl-D-glucosamine  (lysosome)

64. N-acetylgalactosaminidase, alpha- (NAGA2ly), EC 3.2.1.49
   Tn antigen + H+ + UDP -> protein-linked serine or threonine residue (O-glycosylation site) + UDP-N-acetyl-D-galactosamine  (lysosome)
   Genes: NAGA
   Evidence: PMID 2551294, 2174888

65. N-acetylglucosamine-6-sulfatase, lysosomal (S6TASE23ly), EC 3.1.6.14
   H2O + keratan sulfate II (core 2-linked), degradation product 3 <-> H+ + keratan sulfate II (core 2-linked), degradation product 4 + Sulfate  (lysosome)
   Genes: GNS
   Evidence: PMID 3689314, 3196333, 3689315

66. beta-N-acetylhexosaminidase, lysosomal (NACHEX23ly), EC 3.2.1.52
   H2O + keratan sulfate II (core 2-linked), degradation product 4 -> N-Acetyl-D-glucosamine + keratan sulfate II (core 2-linked), degradation product 5  (lysosome)
   Genes: (HEXA) or (HEXB) or (HEXB and HEXA)
   Evidence: PMID 8993162, 11707436, 12706724, 10336991

67. N-acetylglucosamine-6-sulfatase, lysosomal (S6TASE24ly), EC 3.1.6.14
   H2O + keratan sulfate II (core 2-linked), degradation product 6 <-> H+ + keratan sulfate II (core 2-linked), degradation product 7 + Sulfate  (lysosome)
   Genes: GNS
   Evidence: PMID 3689314, 3196333, 3689315

68. beta-N-acetylhexosaminidase, lysosomal (NACHEX24ly), EC 3.2.1.52
   H2O + keratan sulfate II (core 2-linked), degradation product 7 -> N-Acetyl-D-glucosamine + keratan sulfate II (core 2-linked), degradation product 8  (lysosome)
   Genes: (HEXB) or (HEXB and HEXA) or (HEXA)
   Evidence: PMID 8993162, 11707436, 12706724, 10336991

69. galactose-6-sulfate sulfatase, lysosomal (S6TASE25ly), EC 3.1.6.4
   H2O + keratan sulfate II (core 4-linked), degradation product 1 <-> H+ + keratan sulfate II (core 4-linked), degradation product 2 + Sulfate  (lysosome)
   Genes: (CTSA) and (GLB1) and (NEU1) and (GALNS)
   Evidence: PMID 7213753, 1794986, 9054950, 3143362, 7575473, 11550799, 1953646, 39554, 1755850, 2111707, 8985184, 9020182

70. beta-galactosidase, lysosomal (GALASE20ly), EC 3.2.1.23
   2 H2O + keratan sulfate II (core 4-linked), degradation product 2 -> 2 D-Galactose + keratan sulfate II (core 4-linked), degradation product 3  (lysosome)
   Genes: (GLB1) and (CTSA) or (GALNS) and (CTSA) and (GLB1) and (NEU1)
   Evidence: PMID 7213753, 1794986, 9054950, 3143362, 7575473, 11550799, 1953646, 39554, 1755850, 2111707, 8985184, 9020182

71. beta-N-acetylhexosaminidase A, lysosomal (NACHEXA22ly)
   3 H2O + keratan sulfate II (core 4-linked), degradation product 3 -> 2 N-Acetyl-D-glucosamine + H+ + keratan sulfate II (core 2-linked), degradation product 5 + Sulfate  (lysosome)
   Genes: (HEXA) or (HEXA and HEXB)
   Evidence: PMID 8993162, 11707436, 12706724, 10336991

72. N-acetylglucosamine-6-sulfatase, lysosomal (S6TASE26ly), EC 3.1.6.14
   H2O + keratan sulfate II (core 4-linked), degradation product 3 <-> H+ + keratan sulfate II (core 4-linked), degradation product 4 + Sulfate  (lysosome)
   Genes: GNS
   Evidence: PMID 3689314, 3196333, 3689315

73. beta-N-acetylhexosaminidase, lysosomal (NACHEX26ly), EC 3.2.1.52
   2 H2O + keratan sulfate II (core 4-linked), degradation product 4 -> 2 N-Acetyl-D-glucosamine + keratan sulfate II (core 2-linked), degradation product 5  (lysosome)
   Genes: (HEXA) or (HEXA and HEXB) or (HEXB)
   Evidence: PMID 8993162, 11707436, 12706724, 10336991

74. sialidase, lysosomal (SIAASE3ly), EC 3.2.1.18
   H2O + keratan sulfate II (core 2-linked) -> N-Acetylneuraminate + keratan sulfate II (core 2-linked), degradation product 1  (lysosome)
   Genes: (NEU1) and (GLB1) and (CTSA) and (GALNS)
   Evidence: PMID 7213753, 1794986, 9054950, 3143362, 7575473, 11550799, 1953646, 39554, 1755850, 2111707, 8985184, 9020182

75. sialidase, lysosomal (SIAASE4ly), EC 3.2.1.18
   H2O + keratan sulfate II (core 4-linked) -> N-Acetylneuraminate + keratan sulfate II (core 4-linked), degradation product 1  (lysosome)
   Genes: (GALNS) and (GLB1) and (CTSA) and (NEU1)
   Evidence: PMID 7213753, 1794986, 9054950, 3143362, 7575473, 11550799, 1953646, 39554, 1755850, 2111707, 8985184, 9020182

Genes: FUCA2, FUCA1, CTSA, GLB1, NEU1, GALNS, AGA, HEXB, HEXA, NAGA, GNS